Phenylalanine metabolism - Helicobacter pylori B8
KEGG pathway hpl00360
Organism: Helicobacter pylori B8 (Prokaryotes > Bacteria > Campylobacterota > Helicobacter)
Genes are placed on KEGG's reference pathway by orthology. The organism may not use every step.
Class: Metabolism > Amino acid metabolism

## Reactions
* Phenylpyruvate <=> L-Phenylalanine. L-Phenylalanine + 2-Oxoglutarate <=> Phenylpyruvate + L-Glutamate (R00694, EC 2.6.1.1). Catalysed by aspartate aminotransferase: aspB3 (HPB8_876).
* D-Phenylalanine => Phenylpyruvate. D-Phenylalanine + H2O + Quinone <=> Phenylpyruvate + Ammonia + Hydroquinone (R01374, EC 1.4.5.1). Catalysed by D-amino-acid dehydrogenase: dadA (HPB8_605).
* 2-Phenylacetamide => Phenylacetic acid. 2-Phenylacetamide + H2O <=> Phenylacetic acid + Ammonia (R02540, EC 3.5.1.4). Catalysed by amidase: aimE3 (HPB8_1268).

## Compounds on the reference map, across all species
Pyruvate; Acetyl-CoA; Succinate; L-Phenylalanine; L-Tyrosine; Acetaldehyde; Succinyl-CoA; Fumarate; Phenylpyruvate; trans-Cinnamate; Benzoyl-CoA; Phenylacetyl-CoA; 2-Hydroxy-2,4-pentadienoate; Phenylacetaldehyde; 4-Hydroxyphenylacetate; 3-(2-Hydroxyphenyl)propanoate; trans-2-Hydroxycinnamate; alpha-Oxo-benzeneacetic acid; 3-Oxoadipyl-CoA; D-Phenylalanine; 2-Phenylacetamide; 2-Hydroxy-3-phenylpropenoate; N-Acetyl-L-phenylalanine; 4-Hydroxy-2-oxopentanoate; 3-(2,3-Dihydroxyphenyl)propanoate; Phenylacetylglutamine; 2-Hydroxy-6-oxonona-2,4-diene-1,9-dioate; Phenethylamine; 3-Hydroxyphenylacetate; Phenylacetylglycine; Phenyllactate; Phenylpropanoate; 2-Hydroxyphenylacetate; Phenylethyl alcohol; 2,6-Dihydroxyphenylacetate; Phenylacetic acid; 3-(3-Hydroxyphenyl)propanoic acid; cis-3-(Carboxy-ethyl)-3,5-cyclo-hexadiene-1,2-diol; trans-3-Hydroxycinnamate; cis-3-(3-Carboxyethenyl)-3,5-cyclohexadiene-1,2-diol; trans-2,3-Dihydroxycinnamate; 2-Hydroxy-6-ketononatrienedioate; 5-Carboxy-2-pentenoyl-CoA; (3S)-3-Hydroxyadipyl-CoA; Phenylglyoxylyl-CoA; 3-Oxo-5,6-dehydrosuberyl-CoA; 3-Oxo-5,6-dehydrosuberyl-CoA semialdehyde; 2-Oxepin-2(3H)-ylideneacetyl-CoA; 2-(1,2-Epoxy-1,2-dihydrophenyl)acetyl-CoA; Polyporic acid; Ascocorynin

## Related pathways
* Glycolysis / Gluconeogenesis; Citrate cycle (TCA cycle); Benzoate degradation; Phenylalanine, tyrosine and tryptophan biosynthesis; Styrene degradation
